One subsystem of Path2Models BMID000000141633, a genome-scale metabolic model of Gloeobacter violaceus (strain PCC 7421): 8 reactions and 8 genes.
The model assigns no subsystems; reactions are grouped by the KEGG pathway of their KEGG reaction, so a group may be only a fragment of its pathway. Arrows are two-way because the pipeline did not curate directions.

- H(+) + 3-(indol-3-yl)pyruvate <-> CO(2) + indole-3-acetaldehyde in the intracellular. 3-(indol-3-yl)pyruvate carboxy-lyase [(2-indol-3-yl)acetaldehyde-forming] (EC 4.1.1.43, 4.1.1.74), encoded by gll2057. KEGG R01974.
- H2O + indole-3-acetaldehyde + NAD(+) <-> 2 H(+) + NADH(2-) + indole-3-acetate in the intracellular. Indole-3-acetaldehyde:NAD+ oxidoreductase (EC 1.2.1.3), encoded by gll1504 or glr3848. KEGG R02678.
- H2O + indole-3-acetamide <-> NH4(+) + indole-3-acetate in the intracellular. Indole-3-acetamide amidohydrolase (EC 3.5.1.4), encoded by glr4054 or MetaCyc_GH9A_970_MONOMER or MetaCyc_GH9A_4105_MONOMER. KEGG R03096.
- 2 H(+) + NADH(2-) + (5-hydroxyindol-3-yl)acetate <-> (5-hydroxyindol-3-yl)acetaldehyde + H2O + NAD(+) in the intracellular. 5-Hydroxyindoleacetaldehyde:NAD+ oxidoreductase (EC 1.2.1.3), encoded by gll1504 or glr3848. KEGG R04903.
- H(+) + (5-hydroxyindol-3-yl)acetate + hydrogen peroxide <-> (5-hydroxyindol-3-yl)acetaldehyde + H2O + dioxygen in the intracellular. 5-hydroxyindoleacetaldehyde:oxygen oxidoreductase (EC 1.2.3.1), encoded by gll1504 or glr3848. KEGG R04904.
- dioxygen + L-tryptophan zwitterion <-> N-formyl-L-kynurenine zwitterion in the intracellular. L-tryptophan:oxygen 2,3-oxidoreductase (decyclizing) (EC 1.13.11.11, 1.13.11.52), encoded by glr2058. KEGG R00678.
- 2 H(+) + 2 hydrogen peroxide + 2 superoxide + Cinnavalininate <-> 2 3-hydroxyanthranilate + 4 dioxygen in the intracellular. R02670 (EC 1.11.1.21, 1.11.1.6), encoded by gll2771. KEGG R02670.
- H2O + quinolinate(2-) <-> cis,cis-2-amino-3-(3-oxoprop-1-enyl)but-2-enedioate in the intracellular. R04293, no gene assigned. KEGG R04293.

Subsystem: Tryptophan metabolism